Glucosinolate biosynthesis in Salinibacter ruber (strain M8)
Subsystem of Path2Models BMID000000140285, a genome-scale metabolic model of Salinibacter ruber (strain M8). It holds 4 reactions and 2 genes.
The model assigns no subsystems; reactions are grouped by the KEGG pathway of their KEGG reaction, so a group may be only a fragment of its pathway. Arrows are two-way because the pipeline did not curate directions.

- 4-methylthio-2-oxobutanoate + an L-amino acid <-> a 2-oxocarboxylate + L-methionine zwitterion in the intracellular. L-methionine:2-oxo-acid aminotransferase (EC 2.6.1.-, 2.6.1.88), no gene assigned. KEGG R08618.
- 3-methyl-2-oxobutanoate + L-glutamate <-> L-valine zwitterion + 2-oxoglutarate in the intracellular. L-Valine:2-oxoglutarate aminotransferase (EC 2.6.1.42, 2.6.1.6), encoded by SRM_02543 or MetaCyc_GCIK_2552_MONOMER. KEGG R01214.
- 2-oxoglutarate + L-isoleucine zwitterion <-> (S)-3-methyl-2-oxovalerate + L-glutamate in the intracellular. L-Isoleucine:2-oxoglutarate aminotransferase (EC 2.6.1.42, 2.6.1.67), encoded by SRM_02543 or MetaCyc_GCIK_2552_MONOMER. KEGG R02199.
- 4-methyl-2-oxopentanoate + L-glutamate <-> L-leucine zwitterion + 2-oxoglutarate in the intracellular. L-Leucine:2-oxoglutarate aminotransferase (EC 2.6.1.42, 2.6.1.6, 2.6.1.67), encoded by SRM_02543 or MetaCyc_GCIK_2552_MONOMER. KEGG R01090.